One subsystem of Gut microbiome atlas model msp_1221, a genome-scale metabolic model of [Mycoplasma] sp. CAG:776 (metagenomic species pangenome msp_1221): 8 reactions.
The model file names no subsystems; reactions are grouped by the subsystem or pathway that their identifiers have in BiGG, VMH, KEGG or MetaCyc, so a group may be only a fragment of its pathway.

- ATP + Toxopyrimidine => ADP + 4-Amino-5-phosphomethyl-2-methylpyrimidine in the cytosol. ATP:4-amino-5-hydroxymethyl-2-methylpyrimidine 5-phosphotransferase (EC 2.7.1.49), no gene assigned.
- ATP + 4-Amino-5-phosphomethyl-2-methylpyrimidine <=> ADP + 4-Amino-2-methyl-5-diphosphomethylpyrimidine in the cytosol. ATP:4-amino-2-methyl-5-phosphomethylpyrimidine phosphotransferase (EC 2.7.4.7), no gene assigned.
- H+ + 4-Methyl-5--2-phosphoethyl-thiazole + 4-Amino-2-methyl-5-diphosphomethylpyrimidine <=> PPi + Thiamine phosphate in the cytosol. 2-Methyl-4-amino-5-hydroxymethylpyrimidine-diphosphate:4-methyl-5- (EC 2.5.1.3), no gene assigned.
- H2O + Thiamine phosphate => Phosphate + H+ + Thiamin in the cytosol. thiamin phosphatase, extracellular (EC 3.1.3.-, 3.1.3.2), no gene assigned.
- ATP + Thiamin => AMP + TPP in the cytosol. ATP:thiamin pyrophosphotransferase (EC 2.7.6.2), no gene assigned.
- H2O + TPP => Phosphate + H+ + Thiamine phosphate in the cytosol. Thiamin diphosphate phosphohydrolase (EC 3.6.1.15), no gene assigned.
- ATP + TPP <=> ADP + Thiamin triphosphate in the cytosol. ATP:thiamin pyrophosphotransferase (EC 2.7.4.15, 2.7.6.2), no gene assigned.
- L-Cysteine + C15811 <=> L-Alanine + C15812 in the cytosol. L-cysteine:[ThiI] sulfurtransferase (EC 2.8.1.7), no gene assigned.

Subsystem: Thiamine metabolism